# Photosynthesis - antenna proteins - Prochlorococcus marinus NATL2A
KEGG pathway pmn00196
Organism: Prochlorococcus marinus NATL2A (Prokaryotes > Bacteria > Cyanobacteriota > Prochlorococcus)
Derived from the reference map by orthology, which does not show that the pathway is active here.
Class: Metabolism > Energy metabolism

[Genes]
PMN2A_1672: phycoerythrin class III alpha chain CpeA [K05376]
PMN2A_1671: phycoerythrin class III beta chain CpeB [K05377]
PMN2A_1678: phycoerythrin class III gamma chain [K05378]
PMN2A_1677: CpeS-like protein [K05382]
PMN2A_1676: CpeT protein-like protein [K05383]
PMN2A_1674: PBS lyase HEAT-like repeat [K05384]
PMN2A_1675: possible bilin biosynthesis protein CpeY [K05385]
PMN2A_1673: putative bilin biosynthesis protein cpeZ [K05386]
